Peptoniphilus_7 (cgj-tang/MAMBO_MCMC_run): Amino sugar and nucleotide sugar metabolism
Organism: an organism or community that the file does not name
8 reactions and 5 genes.
The model file names no subsystems; reactions are grouped by the subsystem or pathway that their identifiers have in BiGG, VMH, KEGG or MetaCyc, so a group may be only a fragment of its pathway.

1. Acetyl-CoA:D-glucosamine-1-phosphate N-acetyltransferase, EC 2.3.1.157
   Acetyl-CoA + D-Glucosamine1-phosphate => CoA + H+ + N-Acetyl-D-glucosamine1-phosphate  (cytosol_0)
   Genes: (kb|g.3437.peg.772) and (kb|g.3437.peg.772)

2. UTP:N-acetyl-alpha-D-glucosamine-1-phosphate uridylyltransferase, EC 2.7.7.23
   UTP + N-Acetyl-D-glucosamine1-phosphate <=> PPi + UDP-N-acetylglucosamine  (cytosol_0)
   Genes: (kb|g.3437.peg.772) and (kb|g.3437.peg.772)

3. Phosphoenolpyruvate:UDP-N-acetyl-D-glucosamine, EC 2.5.1.7
   UDP-N-acetylglucosamine + Phosphoenolpyruvate <=> Phosphate + H+ + UDP-N-acetylglucosamine enolpyruvate  (cytosol_0)
   Genes: kb|g.3437.peg.334

4. UDP-N-acetylmuramate:NADP+ oxidoreductase, EC 1.1.1.158, 1.3.1.98
   NADP + UDP-MurNAc <=> NADPH + H+ + UDP-N-acetylglucosamine enolpyruvate  (cytosol_0)
   Genes: kb|g.3437.peg.1152

5. UDP-N-acetyl-D-glucosamine 2-epimerase, EC 3.2.1.183, 5.1.3.14
   H2O + UDP-N-acetylglucosamine => UDP + N-Acetyl-D-mannosamine  (cytosol_0)
   Genes: kb|g.3437.peg.1876

6. UDP-N-acetyl-D-glucosamine 2-epimerase, EC 5.1.3.14
   UDP-N-acetylglucosamine <=> UDP-N-acetyl-D-mannosamine  (cytosol_0)
   Genes: kb|g.3437.peg.1876

7. UDP-N-acetyl-D-glucosamine 4-epimerase, EC 5.1.3.2, 5.1.3.7
   UDP-N-acetylglucosamine => UDP-N-acetyl-D-galactosamine  (cytosol_0)
   Genes: unknown gene

8. D-Glucosamine 1-phosphate 1,6-phosphomutase, EC 5.4.2.10
   D-Glucosamine1-phosphate <=> D-Glucosamine phosphate  (cytosol_0)
   Genes: kb|g.3437.peg.517

Genes: kb|g.3437.peg.772, kb|g.3437.peg.334, kb|g.3437.peg.517, kb|g.3437.peg.1876, kb|g.3437.peg.1152